One subsystem of blankName (QuantitativeBiology/ai-hackathon-humangem), a genome-scale metabolic model of Homo sapiens: 17 reactions and 32 genes.

- formylglutathione + H+ + NADH ⇌ hydroxymethylglutathione + NAD+ in the cytosol. S-(hydroxymethyl)glutathione dehydrogenase (EC 1.1.1.284), encoded by ADH5. PMID 18288723. Rhea 19985; KEGG R06983; MetaNetX MNXR105463, MNXR99237.
- formylglutathione + H2O → formate + GSH + H+ in the cytosol. S-Formylglutathione hydrolase (EC 3.1.2.12), encoded by ESD. PMID 18288723. Rhea 14961; KEGG R00527; MetaNetX MNXR104357.
- 2 GSH + H2O2 → GSSG + 2 H2O in the cytosol. glutathione:hydrogen-peroxide oxidoreductase (EC 1.11.1.9, 1.11.1.15), encoded by GPX7 or PRDX1 or PRDX6 or PRDX5 or GPX8 or PRDX3 or GPX4 or PRDX2 or GPX2 or GPX6 or GPX3 or GPX5 or GPX1. PMID 12427732, 2229017, 25178, 28781, 4209402, 6882790, 7437054. Rhea 16834, 16833; KEGG R00274; MetaNetX MNXR100446.
- GSSG + H+ + NADH → 2 GSH + NAD+ in the cytosol. glutathione:NAD+ oxidoreductase (EC 1.8.1.7), encoded by GSR. PMID 10781871, 12821209, 237878, 31912, 4380255, 8981046, 9621574. KEGG R00094; MetaNetX MNXR100097.
- GSH + H2O → cys-gly + glutamate in the cytosol. glutathione gamma-glutamylaminopeptidase (EC 2.3.2.2, 3.4.11.4), encoded by GGT5 or GGT1 or GGTLC2 or GGT7 or GGT6 or GGTLC3. PMID 1968061, 3511062. Rhea 28807; KEGG R00494; MetaNetX MNXR100136.
- cys-gly + H2O → cysteine + glycine in the cytosol. L-cysteinylglycine dipeptidase (EC 3.4.11.1, 3.4.11.2), encoded by LAP3 or NPEPPS or ANPEP. PMID 16189153, 9751082. Rhea 28783; KEGG R00899; MetaNetX MNXR95828.
- ATP + cysteine + glutamate → ADP + gamma-glutamyl-cysteine + H+ + Pi in the cytosol. L-glutamate:L-cysteine gamma-ligase (ADP-forming) (EC 6.3.2.2), encoded by GCLC and GCLM. PMID 10218110, 10978506. Rhea 13285; KEGG R00894; MetaNetX MNXR100074.
- ATP + gamma-glutamyl-cysteine + glycine → ADP + GSH + H+ + Pi in the cytosol. gamma-L-glutamyl-L-cysteine:glycine ligase (ADP-forming) (EC 6.3.2.3), encoded by GSS. PMID 10978506, 11080313, 2888673. Rhea 13558, 13557; KEGG R00497; MetaNetX MNXR100450.
- alanine [cytosol] + GSH [cytosol] → (5-L-glutamyl)-L-amino acid [extracellular] + cys-gly [extracellular]. MAR08769 (EC 2.3.2.2), encoded by GGT5 or GGT1 or GGTLC2 or GGT7 or GGTLC1 or GGT6. MetaNetX MNXR100452.
- (5-L-glutamyl)-L-amino acid [extracellular] → 5-oxoproline [cytosol] + alanine [cytosol]. MAR08770 (EC 2.3.2.4), encoded by GGCT or GGACT. MetaNetX MNXR100126.
- 5-oxoproline + ATP + 2 H2O → ADP + glutamate + H+ + Pi in the cytosol. 5-oxo-L-proline amidohydrolase (ATP-hydrolysing) (EC 3.5.2.9), encoded by OPLAH. PMID 10078874, 9516961. Rhea 10348; KEGG R00251; MetaNetX MNXR102200.
- cys-gly + H2O → cysteine + glycine in the extracellular. L-cysteinylglycine dipeptidase (EC 3.4.11.1, 3.4.11.2), encoded by LAP3 or NPEPPS or ANPEP. PMID 16189153, 9751082. Rhea 28783; KEGG R00899; MetaNetX MNXR95828.
- gamma-glutamyl-cysteine → 5-oxoproline + cysteine in the cytosol. gamma-L-glutamyl-L-cysteine gamma-glutamyl cyclotransferase (5-oxoproline-forming) (EC 2.3.2.4), encoded by GGCT or GGACT. PMID 6137189. KEGG R02743; MetaNetX MNXR105350.
- 2 GSH + H2O2 → GSSG + 2 H2O in the extracellular. glutathione:hydrogen-peroxide oxidoreductase (EC 1.11.1.9, 1.11.1.15), encoded by GPX7 or PRDX1 or PRDX6 or PRDX5 or GPX8 or PRDX3 or GPX4 or PRDX2 or GPX2 or GPX6 or GPX3 or GPX5 or GPX1. PMID 12427732, 2229017, 25178, 28781, 4209402, 6882790, 7437054. Rhea 16834, 16833; KEGG R00274; MetaNetX MNXR100446.
- GSH + H2O → cys-gly + glutamate in the extracellular. glutathione gamma-glutamylaminopeptidase (EC 2.3.2.2, 3.4.11.4), encoded by GGT5 or GGT1 or GGTLC2 or GGT7 or GGT6 or GGTLC3. PMID 1968061, 3511062. Rhea 28807; KEGG R00494; MetaNetX MNXR100136.
- GSSG + H+ + NADH → 2 GSH + NAD+ in the mitochondria. glutathione:NAD+ oxidoreductase (EC 1.8.1.7), encoded by GSR. PMID 10781871, 12821209, 237878, 31912, 4380255, 8981046, 9621574. KEGG R00094; MetaNetX MNXR100097.
- 2 GSH + H2O2 → GSSG + 2 H2O in the mitochondria. glutathione:hydrogen-peroxide oxidoreductase (EC 1.11.1.9, 1.11.1.15), encoded by GPX7 or PRDX1 or PRDX6 or PRDX5 or GPX8 or PRDX3 or GPX4 or PRDX2 or GPX2 or GPX6 or GPX3 or GPX5 or GPX1. PMID 12427732, 2229017, 25178, 28781, 4209402, 6882790, 7437054. Rhea 16834, 16833; KEGG R00274; MetaNetX MNXR100446.

Subsystem: Glutathione metabolism